De Novo Triacylglycerol Biosynthesis TG(20:0/8:0/15:0) (SMP0108285, PW109327)

Organism: Bos taurus
Category: Metabolite Pathway / Metabolic
Propagated by homology from SMP0026192

Summary
A triglyceride (TG, triacylglycerol, TAG, or triacylglyceride) is an ester derived from glycerol and three fatty acids. Triglycerides are the main constituents of body fat in humans and other animals, as well as vegetable fat. They are also present in the blood to enable the bidirectional transference of adipose fat and blood glucose from the liver, and are a major component of human skin oils (Wikipedia). De novo biosynthesis of triglycerides is also known as the phosphatidic acid pathway, and it is mainly associated with the liver and adipose tissue. All membrane-localized enzymes are coloured dark green in the image. First, dihydroxyacetone phosphate (or glycerone phosphate) from glycolysis is used by the cytosolic enzyme glycerol-3-phosphate dehydrogenase [NAD(+)] to synthesize sn-glycerol 3-phosphate. Second, the mitochondrial outer membrane enzyme glycerol-3-phosphate acyltransferase esterifies an acyl-group to the sn-1 position of sn-glycerol 3-phosphate to form 1-acyl-sn-glycerol 3-phosphate (lysophosphatidic acid or LPA). The next three steps are localized to the endoplasmic reticulum membrane. The enzyme 1-acyl-sn-glycerol-3-phosphate acyltransferase converts LPA into phosphatidic acid (1,2-diacyl-sn-glycerol 3-phosphate) by esterifying an acyl-group to the sn-2 position of the glycerol backbone. Next, magnesium-dependent phosphatidate phosphatase catalyzes the conversion of phosphatidic acid into diacylglycerol. Last, the enzyme diacylglycerol O-acyltransferase synthesizes triacylglycerol from diacylglycerol and a fatty acyl-CoA.

Proteins
Glycerol-3-phosphate dehydrogenase [NAD(+)], cytoplasmic (GPD1, Q5EA88); Dihydroxyacetone phosphate acyltransferase (GNPAT, A4IF87); Lipin 1 (LPIN1, E1BPE8); Diacylglycerol O-acyltransferase 1 (DGAT1, Q8MK44); 1-acyl-sn-glycerol-3-phosphate acyltransferase alpha (AGPAT1, Q95JH2)

Metabolites
Coenzyme A; DG(20:0/8:0/0:0); Dihydroxyacetone phosphate; Eicosanoyl-CoA; Glycerol 3-phosphate; Hydrogen Ion; LPA(20:0/0:0); NAD; NADH; Octanoyl-CoA; PA(20:0/8:0); Pentadecanoyl-CoA; Phosphate; TG(20:0/8:0/15:0); Water

Reactions
1. NADH + Dihydroxyacetone phosphate + Hydrogen Ion => NAD + Glycerol 3-phosphate; enzyme: Glycerol-3-phosphate dehydrogenase [NAD(+)], cytoplasmic (GPD1)
2. Eicosanoyl-CoA + Glycerol 3-phosphate => Coenzyme A + LPA(20:0/0:0); enzyme: Dihydroxyacetone phosphate acyltransferase (GNPAT)
3. Transport: LPA(20:0/0:0) [Mitochondrial Outer Membrane] => LPA(20:0/0:0) [Endoplasmic Reticulum Membrane]
4. LPA(20:0/0:0) + Octanoyl-CoA => Coenzyme A + PA(20:0/8:0); enzyme: 1-acyl-sn-glycerol-3-phosphate acyltransferase alpha (AGPAT1)
5. Water + PA(20:0/8:0) => DG(20:0/8:0/0:0) + Phosphate; enzyme: Lipin 1 (LPIN1)
6. Pentadecanoyl-CoA + DG(20:0/8:0/0:0) => Coenzyme A + TG(20:0/8:0/15:0); enzyme: Diacylglycerol O-acyltransferase 1 (DGAT1)

Linked pathways
Glycolysis via Dihydroxyacetone phosphate

References
PMID 8944226, PMID 16305752, PMID 11860120, PMID 19393038, PMID 11827942, PMID 12077321